Serinicoccus-marinus (paromita98/RECONSTRUCTION-OF-GENOME-SCALE-METABOLIC-MODEL): phenylethylamine degradation I
Organism: Serinicoccus marinus
19 reactions and 4 genes.

1. Tryptamine:oxygen oxidoreductase(deaminating)(flavin-containing), EC 1.4.3.4, 1.4.3.9
   H2O + O2 + Tryptamine => H2O2 + NH3 + Indoleacetaldehyde  (cytosol)
   KEGG R02173; MetaNetX MNXR104952

2. Tyramine:oxygen oxidoreductase(deaminating)(flavin-containing), EC 1.4.3.4, 1.4.3.9
   H2O + O2 + Tyramine => H2O2 + NH3 + 4-Hydroxyphenylacetaldehyde  (cytosol)
   KEGG R02382; MetaNetX MNXR104996

3. Aminoacetone:oxygen oxidoreductase(deaminating)(flavin-containing), EC 1.4.3.4, 1.4.3.9
   H2O + O2 + Aminoacetone => H2O2 + NH3 + 2-Oxopropanal  (cytosol)
   KEGG R02529; MetaNetX MNXR95149

4. 4-[(1R)-2-Amino-1-hydroxyethyl]-1,2-benzenediol:oxygen oxidoreductase(deaminating)(flavin-containing), EC 1.4.3.4, 1.4.3.9
   H2O + O2 + Arterenol => H2O2 + NH3 + 3,4-Dihydroxymandelaldehyde  (cytosol)
   KEGG R02532; MetaNetX MNXR94988

5. Phenethylamine:oxygen oxidoreductase (deaminating), EC 1.4.3.4, 1.4.3.9
   H2O + O2 + Phenethylamine => H2O2 + NH3 + alpha-Tolualdehyde  (cytosol)
   KEGG R02613; MetaNetX MNXR102461

6. Phenylacetaldehyde:NAD+ oxidoreductase, EC 1.2.1.39
   H2O + NAD + alpha-Tolualdehyde <=> H+ + NADH + PACT  (cytosol)
   Genes: NZ_CP043808_1_1169361_1170830 or NZ_CP043808_1_118565_117198 or NZ_CP043808_1_1233613_1234986 or NZ_CP043808_1_1243230_1244666
   KEGG R02536; MetaNetX MNXR95743

7. 5-Hydroxytryptamine:oxygen oxidoreductase(deaminating)(flavin-containing), EC 1.4.3.4, 1.4.3.9
   H2O + O2 + Serotonin => H2O2 + NH3 + 5-Hydroxyindoleacetaldehyde  (cytosol)
   KEGG R02908; MetaNetX MNXR95082

8. 4-[(1R)-1-Hydroxy-2-(methylamino)ethyl]-1,2-benzenediol:oxygen oxidoreductase(deaminating)(flavin-containing), EC 1.4.3.4, 1.4.3.9
   H2O + O2 + L-Adrenaline => H2O2 + Methanamine + 3,4-Dihydroxymandelaldehyde  (cytosol)
   KEGG R02919; MetaNetX MNXR107825

9. N-Acetylputrescine:oxygen oxidoreductase(deaminating)(flavin-containing), EC 1.4.3.4, 1.4.3.9
   H2O + O2 + N-Acetylputrescine => H2O2 + NH3 + N4-Acetylaminobutanal  (cytosol)
   KEGG R04025; MetaNetX MNXR95900

10. 4-(2-Aminoethyl)-1,2-benzenediol:oxygen oxidoreductase(deaminating)(flavin-containing), EC 1.4.3.4, 1.4.3.9
   H2O + O2 + Dopamine => H2O2 + NH3 + Protocatechuatealdehyde  (cytosol)
   KEGG R04300; MetaNetX MNXR94989

11. N-Methylhistamine:oxygen oxidoreductase (deaminating) (copper-containing), EC 1.4.3.4, 1.4.3.9
   H2O + O2 + 3-Methylhistamine => H2O2 + NH3 + Methylimidazoleacetaldehyde  (cytosol)
   KEGG R04674; MetaNetX MNXR109037

12. 3-Methoxytyramine:oxygen oxidoreductase (deaminating) (copper-containing), EC 1.4.3.4, 1.4.3.9
   H2O + O2 + 3-Methoxytyramine => H2O2 + NH3 + 3-Methoxy-4-hydroxyphenylacetaldehyde  (cytosol)
   KEGG R04890; MetaNetX MNXR94931

13. L-Normetanephrine:oxygen oxidoreductase (deaminating) (copper-containing), EC 1.4.3.4, 1.4.3.9
   H2O + O2 + L-Normetanephrine => H2O2 + NH3 + 3-Methoxy-4-hydroxyphenylglycolaldehyde  (cytosol)
   KEGG R04893; MetaNetX MNXR109198

14. L-Metanephrine:oxygen oxidoreductase (deaminating) (flavin-containing), EC 1.4.3.4, 1.4.3.9
   H2O + O2 + L-Metanephrine => H2O2 + Methanamine + 3-Methoxy-4-hydroxyphenylglycolaldehyde  (cytosol)
   KEGG R04894; MetaNetX MNXR109199

15. 3-Hydroxykynurenamine:oxygen oxidoreductase(deaminating)(flavin-containing), EC 1.4.3.4, 1.4.3.9
   O2 + 3-Hydroxykynurenamine => H2O2 + NH3 + Quinoline-4,8-diol  (cytosol)
   KEGG R04907; MetaNetX MNXR94907

16. 5-Hydroxykynurenamine:oxygen oxidoreductase(deaminating)(flavin-containing), EC 1.4.3.4, 1.4.3.9
   O2 + 5-Hydroxykynurenamine => H2O2 + NH3 + Quinoline-4,6-diol  (cytosol)

17. didemethylcitalopram:oxygen oxidoreductase(deaminating)(flavin-containing), EC 1.4.3.4, 1.4.3.9
   H2O + O2 + Didemethylcitalopram => H2O2 + NH3 + Citalopram aldehyde  (cytosol)
   KEGG R08348; MetaNetX MNXR97217

18. Citalopram:oxygen oxidoreductase(deaminating)(flavin-containing), EC 1.4.3.4, 1.4.3.9
   H2O + O2 + Citalopram => H2O2 + Citalopram aldehyde + (CH3)2NH  (cytosol)
   KEGG R08346; MetaNetX MNXR111897

19. Demethylcitalopram:oxygen oxidoreductase(deaminating)(flavin-containing), EC 1.4.3.4, 1.4.3.9
   H2O + O2 + Demethylcitalopram => H2O2 + Methanamine + Citalopram aldehyde  (cytosol)
   KEGG R08347; MetaNetX MNXR111898